bg11-EX_photon_e159.35-EX_no3_e0.08-no_N_3d_28Context_Model (extrevaro/e-merlin): Cofactor and Prosthetic Group Biosynthesis
Organism: an organism or community that the file does not name
71 reactions and 73 genes.
The model file names no subsystems; reactions are grouped by the subsystem or pathway that their identifiers have in BiGG, VMH, KEGG or MetaCyc, so a group may be only a fragment of its pathway.

1. Aspartate 1-decarboxylase, EC 4.1.1.11, 4.1.1.15
   H+ + L-Aspartate → CO2 + Beta-Alanine  (cytosol)
   Genes: SGL_RS04385 or SGL_RS14880

2. Pantothenate synthase, EC 6.3.2.1
   ATP C10H12N5O13P3 + Beta-Alanine + (R)-Pantoate → H+ + Diphosphate + AMP C10H12N5O7P + (R)-Pantothenate  (cytosol)
   Genes: SGL_RS10105

3. Pantothenate kinase, EC 2.7.1.33
   ATP C10H12N5O13P3 + (R)-Pantothenate → ADP C10H12N5O10P2 + H+ + D-4'-Phosphopantothenate  (cytosol)
   Genes: SGL_RS09870

4. L-aspartate oxidase, EC 1.4.3.16
   L-Aspartate + O2 → H+ + Hydrogen peroxide + Iminoaspartate  (cytosol)
   Genes: SGL_RS17230

5. Quinolinate synthase, EC 2.5.1.72
   Iminoaspartate + Dihydroxyacetone phosphate → 2 H2O + Phosphate + Quinolinate  (cytosol)
   Genes: SGL_RS17340

6. Nicotinate-nucleotide diphosphorylase (carboxylating), EC 2.4.2.19
   2 H+ + 5-Phospho-alpha-D-ribose 1-diphosphate + Quinolinate → CO2 + Diphosphate + Nicotinate D-ribonucleotide  (cytosol)
   Genes: SGL_RS11305

7. Adenosyl cobinamide phosphate guanyltransferase, EC 2.7.7.62
   H+ + Adenosyl cobinamide phosphate + GTP C10H12N5O14P3 → Adenosine-GDP-cobinamide + Diphosphate  (cytosol)
   Genes: SGL_RS13535

8. Adenosylcobalamin 5'-phosphate synthase, EC 2.7.8.26
   Adenosine-GDP-cobinamide + N1-(alpha-D-ribosyl)-5,6-dimethylbenzimidazole → GMP C10H12N5O8P + H+ + Adenosylcobalamin  (cytosol)
   Genes: SGL_RS14280

9. Dethiobiotin synthase, EC 6.3.3.3
   ATP C10H12N5O13P3 + CO2 + 7,8-Diaminononanoate ⇌ ADP C10H12N5O10P2 + 3 H+ + Phosphate + Dethiobiotin  (cytosol)
   Genes: SGL_RS15560

10. Biotin synthase, EC 2.8.1.6
   S-Adenosyl-L-methionine + Dethiobiotin + Sulfur → H+ + Biotin + 5'-Deoxyadenosine + L-Methionine  (cytosol)
   Genes: SGL_RS07055

11. Adenosylcobyric acid synthase (glutamine-hydrolysing), EC 6.3.5.10
   4 H2O + 4 ATP C10H12N5O13P3 + Adenosyl cobyrinate diamide + 4 L-Glutamine → 4 ADP C10H12N5O10P2 + 4 H+ + 4 Phosphate + 4 L-Glutamate + Adenosyl-cobyric acid  (cytosol)
   Genes: SGL_RS15620

12. Gamma-glutamylcysteine synthetase, EC 6.3.2.2
   ATP C10H12N5O13P3 + L-Glutamate + L-Cysteine → ADP C10H12N5O10P2 + H+ + Phosphate + Gamma-L-Glutamyl-L-cysteine  (cytosol)
   Genes: SGL_RS12490

13. Glutathione synthetase, EC 6.3.2.3
   ATP C10H12N5O13P3 + Glycine + Gamma-L-Glutamyl-L-cysteine → ADP C10H12N5O10P2 + H+ + Phosphate + Reduced glutathione  (cytosol)
   Genes: SGL_RS06800

14. Glutamyl-tRNA synthetase, EC 6.1.1, 6.1.1.17, 6.1.1.24
   ATP C10H12N5O13P3 + L-Glutamate + TRNA (Glu) → Diphosphate + AMP C10H12N5O7P + L-Glutamyl-tRNA(Glu)  (cytosol)
   Genes: SGL_RS14665

15. Glutamyl-tRNA reductase, EC 1.2.1.70
   H+ + NADPH + L-Glutamyl-tRNA(Glu) → NADP+ + TRNA (Glu) + L-Glutamate 1-semialdehyde  (cytosol)
   Genes: SGL_RS07880

16. Glutamate-1-semialdehyde aminotransferase, EC 5.4.3.8
   L-Glutamate 1-semialdehyde → 5-Amino-4-oxopentanoate  (cytosol)
   Genes: SGL_RS13390

17. Porphobilinogen synthase, EC 4.2.1.24
   2 5-Amino-4-oxopentanoate → 2 H2O + H+ + Porphobilinogen  (cytosol)
   Genes: SGL_RS09590

18. Hydroxymethylbilane synthase, EC 2.5.1.61, 4.3.1.8
   H2O + 4 Porphobilinogen → 4 Ammonium + Hydroxymethylbilane  (cytosol)
   Genes: SGL_RS07710

19. Uroporphyrinogen-III synthase, EC 4.2.1.75
   Hydroxymethylbilane → H2O + Uroporphyrinogen III  (cytosol)
   Genes: SGL_RS12770

20. Uroporphyrinogen methyltransferase, EC 2.1.1.107
   2 S-Adenosyl-L-methionine + Uroporphyrinogen III → H+ + 2 S-Adenosyl-L-homocysteine + Dihydrosirohydrochlorin  (cytosol)
   Genes: SGL_RS14480

21. Uroporphyrinogen decarboxylase (uroporphyrinogen III), EC 4.1.1.37
   4 H+ + Uroporphyrinogen III → 4 CO2 + Coproporphyrinogen III  (cytosol)
   Genes: SGL_RS16675

22. Coproporphyrinogen oxidase (O2 required), EC 1.3.3.3
   2 H+ + O2 + Coproporphyrinogen III → 2 H2O + 2 CO2 + Protoporphyrinogen IX  (cytosol)
   Genes: SGL_RS03345

23. Protoporphyrinogen oxidase (aerobic), EC 1.3.3.4
   1.5 O2 + Protoporphyrinogen IX → 3 H2O + Protoporphyrin  (cytosol)
   Genes: SGL_RS03055 or SGL_RS09640

24. Ferrochelatase, EC 4.99.1.1
   Fe2+ + Protoporphyrin → 2 H+ + Protoheme C34H30FeN4O4  (cytosol)
   Genes: SGL_RS15155

25. Heme O synthase, EC 2.5.1.-
   H2O + Protoheme C34H30FeN4O4 + Farnesyl diphosphate → Diphosphate + Heme O C49H56FeN4O5  (cytosol)
   Genes: SGL_RS10195

26. Heme A synthase, EC 1.3
   H2O + Heme O C49H56FeN4O5 → 4 H+ + Heme A C49H55FeN4O6  (cytosol)
   Genes: SGL_RS10200

27. Oxygen Independent coproporphyrinogen-III oxidase, EC 1.3.98.3, 1.3.99.22
   2 S-Adenosyl-L-methionine + Coproporphyrinogen III → 2 CO2 + 2 5'-Deoxyadenosine + 2 L-Methionine + Protoporphyrinogen IX  (cytosol)
   Genes: SGL_RS05455 or SGL_RS10380

28. Dihydrofolate synthase, EC 6.3.2.12, 6.3.2.17
   ATP C10H12N5O13P3 + L-Glutamate + Dihydropteroate → ADP C10H12N5O10P2 + H+ + Phosphate + 7,8-Dihydrofolate  (cytosol)
   Genes: SGL_RS08710

29. Dihydrofolate reductase, EC 1.5.1.3
   H+ + NADPH + 7,8-Dihydrofolate ⇌ NADP+ + 5,6,7,8-Tetrahydrofolate  (cytosol)
   Genes: SGL_RS05470

30. GTP cyclohydrolase I, EC 3.5.4.16
   H2O + GTP C10H12N5O14P3 → H+ + Formate + 2-Amino-4-hydroxy-6-(erythro-1,2,3-trihydroxypropyl)dihydropteridine triphosphate  (cytosol)
   Genes: SGL_RS14545

31. Dihydroneopterin triphosphate pyrophosphatase, EC 3.6.1.67
   H2O + 2-Amino-4-hydroxy-6-(erythro-1,2,3-trihydroxypropyl)dihydropteridine triphosphate → H+ + Diphosphate + Dihydroneopterin monophosphate  (cytosol)
   Genes: SGL_RS05605 or SGL_RS14875 or SGL_RS16030

32. Dihydroneopterin monophosphate dephosphorylase, EC 3.6.1, 3.6.1.-
   H2O + Dihydroneopterin monophosphate → Phosphate + Dihydroneopterin  (cytosol)
   Genes: SGL_RS05605 or SGL_RS14875 or SGL_RS16030

33. 3,4-Dihydroxy-2-butanone-4-phosphate synthase, EC 4.1.99.12
   D-Ribulose 5-phosphate → H+ + 3,4-dihydroxy-2-butanone 4-phosphate + Formate  (cytosol)
   Genes: SGL_RS10240

34. Riboflavin synthase, EC 2.5.1.78, 2.5.1.9
   3,4-dihydroxy-2-butanone 4-phosphate + 4-(1-D-Ribitylamino)-5-aminouracil → 2 H2O + Phosphate + 6,7-Dimethyl-8-(1-D-ribityl)lumazine  (cytosol)
   Genes: SGL_RS06985

35. Riboflavin synthase, EC 2.5.1.9
   2 6,7-Dimethyl-8-(1-D-ribityl)lumazine → Riboflavin C17H20N4O6 + 4-(1-D-Ribitylamino)-5-aminouracil  (cytosol)
   Genes: SGL_RS12575

36. Riboflavin kinase, EC 2.7.1.26
   ATP C10H12N5O13P3 + Riboflavin C17H20N4O6 → ADP C10H12N5O10P2 + H+ + FMN C17H19N4O9P  (cytosol)
   Genes: SGL_RS07670

37. FMN adenylyltransferase, EC 2.7.7.2
   ATP C10H12N5O13P3 + H+ + FMN C17H19N4O9P → Diphosphate + FAD  (cytosol)
   Genes: SGL_RS07670

38. Isochorismate synthase, EC 5.4.4.2
   Chorismate ⇌ Isochorismate  (cytosol)
   Genes: SGL_RS09915 or SGL_RS14335

39. 2-succinyl-6-hydroxy-2,4-cyclohexadiene 1-carboxylate synthase
   Isochorismate + Succinate semialdehyde-thiamin diphosphate anion → Pyruvate + Thiamine diphosphate + 2-Succinyl-6-hydroxy-2,4-cyclohexadiene-1-carboxylate  (cytosol)
   Genes: SGL_RS14335

40. O-succinylbenzoate-CoA synthase, EC 4.2.1.113
   2-Succinyl-6-hydroxy-2,4-cyclohexadiene-1-carboxylate → H2O + O-Succinylbenzoate  (cytosol)
   Genes: SGL_RS13720

41. O-succinylbenzoate-CoA ligase, EC 6.2.1.26
   ATP C10H12N5O13P3 + CoA + O-Succinylbenzoate → Diphosphate + AMP C10H12N5O7P + O-Succinylbenzoyl-CoA  (cytosol)
   Genes: SGL_RS14105

42. Naphthoate synthase, EC 4.1.3.36
   O-Succinylbenzoyl-CoA → CoA + 1,4-Dihydroxy-2-naphthoate  (cytosol)
   Genes: SGL_RS06810

43. 1-deoxy-D-xylulose 5-phosphate synthase, EC 2.2.1.7
   H+ + Pyruvate + Glyceraldehyde 3-phosphate → CO2 + 1-deoxy-D-xylulose 5-phosphate  (cytosol)
   Genes: SGL_RS04515

44. 1-deoxy-D-xylulose reductoisomerase, EC 1.1.1.267
   H+ + NADPH + 1-deoxy-D-xylulose 5-phosphate → NADP+ + 2-C-methyl-D-erythritol 4-phosphate  (cytosol)
   Genes: SGL_RS13380

45. 2-C-methyl-D-erythritol 4-phosphate cytidylyltransferase, EC 2.7.7.60
   H+ + CTP C9H12N3O14P3 + 2-C-methyl-D-erythritol 4-phosphate → Diphosphate + 4-(cytidine 5'-diphospho)-2-C-methyl-D-erythritol  (cytosol)
   Genes: SGL_RS11415

46. 4-(cytidine 5'-diphospho)-2-C-methyl-D-erythritol kinase, EC 2.7.1.148
   ATP C10H12N5O13P3 + 4-(cytidine 5'-diphospho)-2-C-methyl-D-erythritol → ADP C10H12N5O10P2 + H+ + 2-phospho-4-(cytidine 5'-diphospho)-2-C-methyl-D-erythritol  (cytosol)
   Genes: SGL_RS02315

47. 2-C-methyl-D-erythritol 2,4-cyclodiphosphate synthase, EC 4.6.1.12
   2-phospho-4-(cytidine 5'-diphospho)-2-C-methyl-D-erythritol → CMP C9H12N3O8P + 2-C-methyl-D-erythritol 2,4-cyclodiphosphate  (cytosol)
   Genes: SGL_RS06450

48. Pyridoxine 5'-phosphate synthase
   NAD+ + 1-deoxy-D-xylulose 5-phosphate + O-Phospho-4-hydroxy-L-threonine → 2 H2O + H+ + NADH + CO2 + Phosphate + Pyridoxine 5'-phosphate  (cytosol)
   Genes: SGL_RS16360

49. Pyridoxine 5'-phosphate oxidase, EC 1.4.3.5
   O2 + Pyridoxine 5'-phosphate ⇌ Hydrogen peroxide + Pyridoxal 5'-phosphate  (cytosol)
   Genes: SGL_RS10830

50. Thiazole phosphate synthesis
   ATP C10H12N5O13P3 + L-Cysteine + 1-deoxy-D-xylulose 5-phosphate + L-Tyrosine → H2O + H+ + CO2 + Diphosphate + AMP C10H12N5O7P + L-Alanine + 4-Hydroxy-benzyl alcohol + 4-Methyl-5-(2-phosphoethyl)-thiazole  (cytosol)
   Genes: SGL_RS13810 and SGL_RS14260

51. Thiamine-phosphate diphosphorylase, EC 2.5.1.3
   H+ + 4-Methyl-5-(2-phosphoethyl)-thiazole + 2-Methyl-4-amino-5-hydroxymethylpyrimidine diphosphate → Diphosphate + Thiamin monophosphate  (cytosol)
   Genes: SGL_RS03970

52. Thiamine-phosphate kinase, EC 2.7.4.16
   ATP C10H12N5O13P3 + Thiamin monophosphate ⇌ ADP C10H12N5O10P2 + Thiamine diphosphate  (cytosol)
   Genes: SGL_RS03020

53. 2-oxoglutarate decarboxylase, EC 4.1.1.71
   H+ + 2-Oxoglutarate + Thiamine diphosphate → CO2 + Succinate semialdehyde-thiamin diphosphate anion  (cytosol)
   Genes: SGL_RS14335

54. 8-amino-7-oxononanoate synthase, EC 2.3.1.47
   H+ + L-Alanine + Pimeloyl-CoA ⇌ CO2 + CoA + 8-Amino-7-oxononanoate  (cytosol)
   Genes: SGL_RS14860

55. NAD kinase, EC 2.7.1.23
   ATP C10H12N5O13P3 + NAD+ → ADP C10H12N5O10P2 + H+ + NADP+  (cytosol)
   Genes: SGL_RS09345 or SGL_RS12025

56. Nicotinamide-nucleotide adenylyltransferase, EC 2.7.7.1, 2.7.7.18
   ATP C10H12N5O13P3 + H+ + NMN C11H14N2O8P → NAD+ + Diphosphate  (cytosol)
   Genes: SGL_RS16030

57. 3-methyl-2-oxobutanoate hydroxymethyltransferase, EC 2.1.2.11
   H2O + 3-Methyl-2-oxobutanoate + 5,10-Methylenetetrahydrofolate → 5,6,7,8-Tetrahydrofolate + 2-Dehydropantoate  (cytosol)
   Genes: SGL_RS16615

58. 2-dehydropantoate 2-reductase, EC 1.1.1.169
   H+ + NADPH + 2-Dehydropantoate → NADP+ + (R)-Pantoate  (cytosol)
   Genes: SGL_RS17215

59. Octaprenyl-hydroxybenzoate decarboxylase, EC 4.1.1.98
   H+ + 3-Octaprenyl-4-hydroxybenzoate → CO2 + 2-Octaprenylphenol  (cytosol)
   Genes: SGL_RS02795 or SGL_RS03420

60. L threonine kinase, EC 2.7.1.177
   ATP C10H12N5O13P3 + L-Threonine → ADP C10H12N5O10P2 + H+ + L-Threonine O-3-phosphate  (cytosol)
   Genes: SGL_RS16190

61. L threonine phosphate decarboxylase, EC 4.1.1.81
   H+ + L-Threonine O-3-phosphate → CO2 + D-1-Aminopropan-2-ol O-phosphate  (cytosol)
   Genes: SGL_RS06405

62. Pyridoxamine 5'-phosphate oxidase, EC 1.4.3.5
   H2O + O2 + Pyridoxamine 5'-phosphate → Ammonium + Hydrogen peroxide + Pyridoxal 5'-phosphate  (cytosol)
   Genes: SGL_RS10830

63. 4-amino-4-deoxychorismate synthase, EC 2.6.1.85
   L-Glutamine + Chorismate → L-Glutamate + 4-amino-4-deoxychorismate  (cytosol)
   Genes: SGL_RS10370

64. 4-aminobenzoate synthase, EC 4.1.3.38
   4-amino-4-deoxychorismate → H+ + Pyruvate + 4-Aminobenzoate  (cytosol)
   Genes: SGL_RS07250

65. Phosphopantothenoylcysteine decarboxylase, EC 4.1.1.36
   H+ + N-((R)-4-Phosphopantothenoyl)-L-cysteine → CO2 + Pantetheine 4'-phosphate  (cytosol)
   Genes: SGL_RS08945

66. Pantetheine-phosphate adenylyltransferase, EC 2.7.7.3
   ATP C10H12N5O13P3 + H+ + Pantetheine 4'-phosphate ⇌ Diphosphate + Dephospho-CoA  (cytosol)
   Genes: SGL_RS15225

67. Dephospho-CoA kinase, EC 2.7.1.24
   ATP C10H12N5O13P3 + Dephospho-CoA → ADP C10H12N5O10P2 + H+ + CoA  (cytosol)
   Genes: SGL_RS16940

68. Dimethylallyltranstransferase, EC 2.5.1.1
   Dimethylallyl diphosphate + Isopentenyl diphosphate → Diphosphate + Geranyl diphosphate  (cytosol)
   Genes: SGL_RS02445

69. Geranyltranstransferase, EC 2.5.1.10
   Geranyl diphosphate + Isopentenyl diphosphate → Diphosphate + Farnesyl diphosphate  (cytosol)
   Genes: SGL_RS02445

70. 5-amino-6-(5-phosphoribosylamino)uracil reductase, EC 1.1.1.193
   H+ + NADPH + 5-Amino-6-(5'-phosphoribosylamino)uracil → NADP+ + 5-Amino-6-(5'-phosphoribitylamino)uracil  (cytosol)
   Genes: SGL_RS13965

71. Pyrimidine phosphatase, EC 3.1.3.-, 3.1.3.104
   H2O + 5-Amino-6-(5'-phosphoribitylamino)uracil → Phosphate + 4-(1-D-Ribitylamino)-5-aminouracil  (cytosol)
   Genes: SGL_RS13795